A KEGG organism pathway
Organism: Corynebacterium resistens (Prokaryotes > Bacteria > Actinomycetota > Corynebacterium) (part 2 of 2)
Projected from a reference pathway through KEGG orthologs, so not all of it need apply to this organism.

Further reactions
- Acetaldehyde <=> Acetate. Acetaldehyde + NADP+ + H2O <=> Acetate + NADPH + H+ (R00711, EC 1.2.1.-). Catalysed by aldehyde dehydrogenase: aldA (CRES_0300).
- Malonyl-CoA <=> Dodecanoyl-[acyl-carrier protein]. Malonyl-CoA + Acetyl-CoA <=> Dodecanoyl-[acyl-carrier protein] (R11671). Catalysed by 3-oxoacyl-[acyl-carrier protein] reductase: fabG (CRES_0918).
- Pyruvate <=> Phosphoenolpyruvate. ATP + Pyruvate <=> ADP + Phosphoenolpyruvate (R00200, EC 2.7.1.40). Catalysed by pyruvate kinase: pyk (CRES_0844).
- Pyruvate <=> Acetyl-CoA. Pyruvate + CoA + NAD+ <=> Acetyl-CoA + CO2 + NADH + H+ (R00209, EC 1.2.1.104). Catalysed by pyruvate dehydrogenase E1 component: aceE (CRES_0711); dihydrolipoyl dehydrogenase: lpd; pyruvate dehydrogenase E2 component (dihydrolipoyllysine-residue acetyltransferase): sucB (CRES_0746).
- Oxaloacetate <=> Phosphoenolpyruvate. GTP + Oxaloacetate <=> GDP + Phosphoenolpyruvate + CO2 (R00431, EC 4.1.1.32). Catalysed by phosphoenolpyruvate carboxykinase (GTP): pck (CRES_0553).
- Oxaloacetate <=> Phosphoenolpyruvate. ITP + Oxaloacetate <=> IDP + Phosphoenolpyruvate + CO2 (R00726, EC 4.1.1.32). Catalysed by phosphoenolpyruvate carboxykinase (GTP): pck.
- L-Tyrosine <=> 3-(4-Hydroxyphenyl)pyruvate. L-Tyrosine + 2-Oxoglutarate <=> 3-(4-Hydroxyphenyl)pyruvate + L-Glutamate (R00734, EC 2.6.1.9). Catalysed by histidinol-phosphate aminotransferase: hisC, aroT.
- all-trans-Neurosporene <=> beta-Zeacarotene (R04801, EC 5.5.1.19). Catalysed by lycopene beta-cyclase: crtL.
- Isopentenyl diphosphate + Geranyl diphosphate <=> 2-cis,6-trans-Farnesyl diphosphate. Geranyl diphosphate + Isopentenyl diphosphate <=> 2-cis,6-trans-Farnesyl diphosphate + Diphosphate (R08528, EC 2.5.1.68). Catalysed by short-chain Z-isoprenyl diphosphate synthase: uppS1 (CRES_1604).
- Dimethylallyl diphosphate <=> tRNA containing 6-isopentenyladenosine. Dimethylallyl diphosphate + tRNA adenine <=> Diphosphate + tRNA containing 6-isopentenyladenosine (R01122, EC 2.5.1.75). Catalysed by tRNA dimethylallyltransferase: miaA (CRES_1201).
- Dimethylallyl diphosphate <=> 1-Hydroxy-2-methyl-2-butenyl 4-diphosphate. Dimethylallyl diphosphate + 2 Oxidized ferredoxin + H2O <=> 1-Hydroxy-2-methyl-2-butenyl 4-diphosphate + 2 Reduced ferredoxin + 2 H+ (R08210, EC 1.17.7.4). Catalysed by 4-hydroxy-3-methylbut-2-en-1-yl diphosphate reductase: ispH.
- 2,3-Dihydroxybenzoate <=> Enterochelin. 6 ATP + 3 2,3-Dihydroxybenzoate + 3 L-Serine <=> Enterochelin + 6 AMP + 6 Diphosphate (R07644, EC 6.3.2.14). Catalysed by enterobactin synthetase component D / holo-[acyl-carrier protein] synthase: pptA (CRES_1231).
- (S)-2-Acetolactate <=> (R)-Acetoin. (S)-2-Acetolactate <=> (R)-Acetoin + CO2 (R02948, EC 4.1.1.5). Catalysed by acetolactate decarboxylase: alsD (CRES_0559).
- L-Valine <=> 3-Methyl-2-oxobutanoic acid. L-Valine + Pyruvate <=> 3-Methyl-2-oxobutanoic acid + L-Alanine (R01215, EC 2.6.1.66). Catalysed by alanine-synthesizing transaminase: alaT (CRES_0073).
- 2-Oxoglutarate <=> Succinyl-CoA. 2-Oxoglutarate + CoA + NAD+ <=> Succinyl-CoA + CO2 + NADH + H+ (R08549, EC 1.2.1.105). Catalysed by dihydrolipoyl dehydrogenase: lpd; multifunctional 2-oxoglutarate metabolism enzyme: sucA (CRES_1449).
- L-Glutamate <=> 2-Oxoglutarate. 2 L-Glutamate + NADP+ <=> L-Glutamine + 2-Oxoglutarate + NADPH + H+ (R00114, EC 1.4.1.13). Catalysed by glutamate synthase (NADPH) large chain: gltB (CRES_0484); glutamate synthase (NADPH) small chain: gltD (CRES_0485).
- L-Glutamate <=> L-Glutamyl 5-phosphate. ATP + L-Glutamate <=> ADP + L-Glutamyl 5-phosphate (R00239, EC 2.7.2.11). Catalysed by glutamate 5-kinase: proB (CRES_0643).
- L-Glutamate <=> N-Acetyl-L-glutamate. Acetyl-CoA + L-Glutamate <=> CoA + N-Acetyl-L-glutamate (R00259, EC 2.3.1.1). Catalysed by glutamate N-acetyltransferase / amino-acid N-acetyltransferase: argJ (CRES_0940); N-acetylglutamate synthase: CRES_0158.
- N-Acetyl-L-glutamate <=> N-Acetyl-L-glutamate 5-phosphate. ATP + N-Acetyl-L-glutamate <=> ADP + N-Acetyl-L-glutamate 5-phosphate (R02649, EC 2.7.2.8). Catalysed by acetylglutamate kinase: argB (CRES_0941).
- Uroporphyrinogen I <=> Coproporphyrinogen I. Uroporphyrinogen I <=> Coproporphyrinogen I + 4 CO2 (R04972, EC 4.1.1.37). Catalysed by uroporphyrinogen decarboxylase: hemE.
- Coproporphyrinogen III <=> Coproporphyrin III. Coproporphyrinogen III + 3 Oxygen <=> Coproporphyrin III + 3 Hydrogen peroxide (R04178, EC 1.3.3.15). Catalysed by protoporphyrinogen/coproporphyrinogen III oxidase: hemG.
- Heme <=> Heme O. Heme + H2O + trans,trans-Farnesyl diphosphate <=> Heme O + Diphosphate (R07411, EC 2.5.1.141). Catalysed by heme o synthase: ctaB (CRES_1072).
- Heme O <=> Heme A. Heme O + H2O + 2 Acceptor <=> Heme A + 2 Reduced acceptor (R07412, EC 1.17.99.9). Catalysed by heme a synthase: ctaA (CRES_1071).
- Heme <=> Biliverdin. Heme + 6 Reduced ferredoxin + 3 Oxygen + 6 H+ <=> Biliverdin + Fe2+ + CO + 6 Oxidized ferredoxin + 3 H2O (R11579, EC 1.14.15.20). Catalysed by heme oxygenase (biliverdin-producing, ferredoxin): hmuO (CRES_0229).
- 3-Phospho-D-glycerate <=> 3-Phospho-D-glyceroyl phosphate. ATP + 3-Phospho-D-glycerate <=> ADP + 3-Phospho-D-glyceroyl phosphate (R01512, EC 2.7.2.3). Catalysed by phosphoglycerate kinase: pgk (CRES_1081).
- 3-Phospho-D-glycerate <=> 3-Phosphonooxypyruvate. 3-Phospho-D-glycerate + NAD+ <=> 3-Phosphonooxypyruvate + NADH + H+ (R01513, EC 1.1.1.95). Catalysed by D-3-phosphoglycerate dehydrogenase / 2-oxoglutarate reductase: serA (CRES_1366).
- L-Serine <=> Pyruvate. L-Serine <=> Pyruvate + Ammonia (R00220, EC 4.3.1.17, 4.3.1.19). Catalysed by L-serine dehydratase: sdaA (CRES_1641); threonine dehydratase: ilvA (CRES_1388).
- L-Serine <=> O-Phospho-L-serine. O-Phospho-L-serine + H2O <=> L-Serine + Orthophosphate (R00582, EC 3.1.3.3). Catalysed by phosphoserine phosphatase: serB (CRES_0419).
- O-Phospho-L-serine <=> 3-Phosphonooxypyruvate. O-Phospho-L-serine + 2-Oxoglutarate <=> 3-Phosphonooxypyruvate + L-Glutamate (R04173, EC 2.6.1.52). Catalysed by phosphoserine aminotransferase: serC (CRES_0335).
- L-Serine <=> L-Cysteine. L-Serine + Hydrogen sulfide <=> L-Cysteine + H2O (R00891, EC 4.2.1.22). Catalysed by cystathionine beta-synthase: CRES_0026.
- L-Serine <=> L-Cystathionine. L-Serine + L-Homocysteine <=> L-Cystathionine + H2O (R01290, EC 4.2.1.22). Catalysed by cystathionine beta-synthase: CRES_0026.
- L-Cystathionine <=> L-Homocysteine. L-Cystathionine + H2O <=> L-Homocysteine + Ammonia + Pyruvate (R01286, EC 4.4.1.13). Catalysed by cysteine-S-conjugate beta-lyase: aecD (CRES_0669).
- L-Homocysteine <=> L-Methionine. 5-Methyltetrahydrofolate + L-Homocysteine <=> Tetrahydrofolate + L-Methionine (R00946, EC 2.1.1.13). Catalysed by 5-methyltetrahydrofolate--homocysteine methyltransferase: metH (CRES_1036).
- 2-(2'-Methylthio)ethylmalic acid <=> 3-(2'-Methylthio)ethylmalic acid (R08620, EC 4.2.1.170). Catalysed by 3-isopropylmalate/(R)-2-methylmalate dehydratase large subunit: leuC.
- 2-Oxo-5-methylthiopentanoic acid <=> Homomethionine. 2-Oxo-5-methylthiopentanoic acid + L-Amino acid <=> Homomethionine + 2-Oxo acid (R08622, EC 2.6.1.-). Catalysed by branched-chain amino acid aminotransferase: ilvE.
- L-Homocysteine <=> L-Methionine. 5-Methyltetrahydropteroyltri-L-glutamate + L-Homocysteine <=> Tetrahydropteroyltri-L-glutamate + L-Methionine (R04405, EC 2.1.1.14). Catalysed by 5-methyltetrahydropteroyltriglutamate--homocysteine methyltransferase: metE (CRES_0277).
- 2-Phospho-D-glycerate <=> Phosphoenolpyruvate. 2-Phospho-D-glycerate <=> Phosphoenolpyruvate + H2O (R00658, EC 4.2.1.11). Catalysed by enolase 1/2/3: eno (CRES_1617).
- 2-Phospho-D-glycerate <=> 3-Phospho-D-glycerate (R01518, EC 5.4.2.11). Catalysed by 2,3-bisphosphoglycerate-dependent phosphoglycerate mutase: gpmA (CRES_1959).
- Ammonia <=> L-Glutamine. L-Glutamine + H2O <=> L-Glutamate + Ammonia (R00256, EC 3.5.1.2, 6.3.5.5). Catalysed by glutaminase: glsA (CRES_0853); carbamoyl-phosphate synthase large subunit: carB; carbamoyl-phosphate synthase small subunit: carA; phosphoribosylformylglycinamidine synthase subunit PurQ / glutaminase: purQ (CRES_0123).
- L-Proline <=> (S)-1-Pyrroline-5-carboxylate. L-Proline + NAD+ <=> (S)-1-Pyrroline-5-carboxylate + NADH + H+ (R01248, EC 1.5.1.2). Catalysed by pyrroline-5-carboxylate reductase: proC (CRES_1953).
- L-Proline <=> (S)-1-Pyrroline-5-carboxylate. L-Proline + NADP+ <=> (S)-1-Pyrroline-5-carboxylate + NADPH + H+ (R01251, EC 1.5.1.2). Catalysed by pyrroline-5-carboxylate reductase: proC.
- L-Proline <=> (S)-1-Pyrroline-5-carboxylate. L-Proline + Quinone <=> (S)-1-Pyrroline-5-carboxylate + Hydroquinone (R01253, EC 1.5.5.2). Catalysed by RHH-type transcriptional regulator, proline utilization regulon repressor / proline dehydrogenase / delta 1-pyrroline-5-carboxylate dehydrogenase: putA (CRES_0374).
- ATP + Glycerol <=> ADP + sn-Glycerol 3-phosphate (R00847, EC 2.7.1.30). Catalysed by glycerol kinase: glpK (CRES_1762).
- Links sn-Glycerol 3-phosphate and Glycerol. sn-Glycerol 3-phosphate + H2O <=> Glycerol + Orthophosphate (R00841, EC 3.1.3.21). Catalysed by glycerol-1-phosphatase: CRES_0960.
- Phosphatidate <=> CDP-diacylglycerol. CTP + Phosphatidate <=> Diphosphate + CDP-diacylglycerol (R01799, EC 2.7.7.41). Catalysed by phosphatidate cytidylyltransferase: cdsA (CRES_1263).
- Phosphatidate <=> 1-Acyl-sn-glycerol 3-phosphate. Phosphatidate + CoA <=> 1-Acyl-sn-glycerol 3-phosphate + Acyl-CoA (R02241, EC 2.3.1.51). Catalysed by 1-acyl-sn-glycerol-3-phosphate acyltransferase: plsC (CRES_0771), CRES_2001.
- 1,2-Diacyl-sn-glycerol <=> Phosphatidate. ATP + 1,2-Diacyl-sn-glycerol <=> ADP + Phosphatidate (R02240, EC 2.7.1.107). Catalysed by diacylglycerol kinase (ATP): CRES_1993.
- Links Triacylglycerol and 1,2-Diacyl-sn-glycerol. Triacylglycerol + CoA <=> 1,2-Diacyl-sn-glycerol + Acyl-CoA (R02251, EC 2.3.1.20). Catalysed by diacylglycerol O-acyltransferase / trehalose O-mycolyltransferase / mycolyltransferase Ag85: cmtB (CRES_0530).
- ADP <=> ATP. ATP + NDP <=> ADP + Nucleoside triphosphate (R00331, EC 2.7.4.6). Catalysed by nucleoside-diphosphate kinase: ndk (CRES_0634).
- L-Glutamate 5-semialdehyde <=> L-Glutamyl 5-phosphate. L-Glutamate 5-semialdehyde + Orthophosphate + NADP+ <=> L-Glutamyl 5-phosphate + NADPH + H+ (R03313, EC 1.2.1.41). Catalysed by glutamate-5-semialdehyde dehydrogenase: proA (CRES_0644).
- N-Acetyl-L-glutamate 5-semialdehyde <=> N-Acetyl-L-glutamate 5-phosphate. N-Acetyl-L-glutamate 5-semialdehyde + Orthophosphate + NADP+ <=> N-Acetyl-L-glutamate 5-phosphate + NADPH + H+ (R03443, EC 1.2.1.38). Catalysed by N-acetyl-gamma-glutamyl-phosphate reductase: argC (CRES_0939).
- S-Adenosylmethioninamine + Putrescine <=> Spermidine. S-Adenosylmethioninamine + Putrescine <=> 5'-Methylthioadenosine + Spermidine (R01920, EC 2.5.1.16). Catalysed by spermidine synthase: speE (CRES_0177).
- L-Ornithine <=> L-Proline. L-Ornithine <=> L-Proline + Ammonia (R00671, EC 4.3.1.12). Catalysed by ornithine cyclodeaminase: arcB (CRES_0238).
- sn-Glycerol 3-phosphate <=> Glycerone phosphate. sn-Glycerol 3-phosphate + NAD+ <=> Glycerone phosphate + NADH + H+ (R00842, EC 1.1.1.94). Catalysed by glycerol-3-phosphate dehydrogenase (NAD(P)+): gpsA (CRES_1312).
- sn-Glycerol 3-phosphate <=> Glycerone phosphate. sn-Glycerol 3-phosphate + NADP+ <=> Glycerone phosphate + NADPH + H+ (R00844, EC 1.1.1.94). Catalysed by glycerol-3-phosphate dehydrogenase (NAD(P)+): gpsA.
- sn-Glycerol 3-phosphate <=> Glycerone phosphate. sn-Glycerol 3-phosphate + FAD <=> Glycerone phosphate + FADH2 (R00848, EC 1.1.5.3). Catalysed by glycerol-3-phosphate dehydrogenase: glpD (CRES_1996).
- D-Ribulose 5-phosphate <=> D-Xylulose 5-phosphate (R01529, EC 5.1.3.1). Catalysed by ribulose-phosphate 3-epimerase: rpe (CRES_1092).
- 2-Polyprenyl-6-methoxy-1,4-benzoquinone <=> 2-Polyprenyl-3-methyl-6-methoxy-1,4-benzoquinone. 2-Polyprenyl-6-methoxy-1,4-benzoquinone + S-Adenosyl-L-methionine <=> 2-Polyprenyl-3-methyl-6-methoxy-1,4-benzoquinone + S-Adenosyl-L-homocysteine (R08774). Catalysed by demethylmenaquinone methyltransferase / 2-methoxy-6-polyprenyl-1,4-benzoquinol methylase: ubiE.
- D-Fructose 6-phosphate <=> D-Fructose 1,6-bisphosphate. ATP + D-Fructose 6-phosphate <=> ADP + D-Fructose 1,6-bisphosphate (R00756, EC 2.7.1.11). Catalysed by ATP-dependent phosphofructokinase / diphosphate-dependent phosphofructokinase: pfkA (CRES_1382).
- D-Fructose 1,6-bisphosphate <=> Glycerone phosphate + D-Glyceraldehyde 3-phosphate (R01068, EC 4.1.2.13). Catalysed by fructose-bisphosphate aldolase, class II: fda (CRES_0286).
- D-Glyceraldehyde 3-phosphate <=> Glycerone phosphate (R01015, EC 5.3.1.1). Catalysed by triosephosphate isomerase (TIM): tpi (CRES_1080).
- D-Glyceraldehyde 3-phosphate <=> 3-Phospho-D-glyceroyl phosphate. D-Glyceraldehyde 3-phosphate + Orthophosphate + NAD+ <=> 3-Phospho-D-glyceroyl phosphate + NADH + H+ (R01061, EC 1.2.1.12). Catalysed by glyceraldehyde 3-phosphate dehydrogenase (phosphorylating): gapX (CRES_0980), gapA (CRES_1082).
- D-Glyceraldehyde 3-phosphate + D-Fructose 6-phosphate <=> D-Erythrose 4-phosphate + D-Xylulose 5-phosphate. D-Fructose 6-phosphate + D-Glyceraldehyde 3-phosphate <=> D-Erythrose 4-phosphate + D-Xylulose 5-phosphate (R01067, EC 2.2.1.1). Catalysed by transketolase: tkt (CRES_1073).
- D-Glyceraldehyde 3-phosphate + Sedoheptulose 7-phosphate <=> D-Xylulose 5-phosphate + D-Ribose 5-phosphate. Sedoheptulose 7-phosphate + D-Glyceraldehyde 3-phosphate <=> D-Ribose 5-phosphate + D-Xylulose 5-phosphate (R01641, EC 2.2.1.1). Catalysed by transketolase: tkt.
- D-Ribose 5-phosphate <=> 5-Phospho-alpha-D-ribose 1-diphosphate. ATP + D-Ribose 5-phosphate <=> AMP + 5-Phospho-alpha-D-ribose 1-diphosphate (R01049, EC 2.7.6.1). Catalysed by ribose-phosphate pyrophosphokinase: prsA (CRES_1629).
- D-Ribose 5-phosphate <=> D-Ribulose 5-phosphate (R01056, EC 5.3.1.6). Catalysed by ribose 5-phosphate isomerase B: rpi (CRES_0620).
- D-Glyceraldehyde 3-phosphate + Sedoheptulose 7-phosphate <=> D-Erythrose 4-phosphate + D-Fructose 6-phosphate. Sedoheptulose 7-phosphate + D-Glyceraldehyde 3-phosphate <=> D-Erythrose 4-phosphate + D-Fructose 6-phosphate (R08575, EC 2.2.1.2). Catalysed by transaldolase: tal (CRES_1074).
- D-Fructose 6-phosphate <=> D-Fructose 1,6-bisphosphate. D-Fructose 1,6-bisphosphate + H2O <=> D-Fructose 6-phosphate + Orthophosphate (R00762, EC 3.1.3.11). Catalysed by fructose-1,6-bisphosphatase II: pfkB (CRES_1589).
- D-Fructose 6-phosphate <=> D-Fructose 1,6-bisphosphate. Diphosphate + D-Fructose 6-phosphate <=> Orthophosphate + D-Fructose 1,6-bisphosphate (R00764, EC 2.7.1.90). Catalysed by ATP-dependent phosphofructokinase / diphosphate-dependent phosphofructokinase: pfkA.
- 2-Oxoadipate <=> Glutaryl-CoA. 2-Oxoadipate + CoA + NAD+ <=> Glutaryl-CoA + CO2 + NADH + H+ (R01933, EC 1.2.1.-). Catalysed by dihydrolipoyl dehydrogenase: lpd.
- Glutaryl-CoA <=> Crotonoyl-CoA. Glutaryl-CoA + Electron-transferring flavoprotein <=> Crotonoyl-CoA + Reduced electron-transferring flavoprotein + CO2 (R02488, EC 1.3.8.6). Catalysed by glutaryl-CoA dehydrogenase: fadE1 (CRES_0303).
- Indole <=> L-Tryptophan. L-Serine + Indole <=> L-Tryptophan + H2O (R00674, EC 4.2.1.20). Catalysed by tryptophan synthase alpha chain: trpA; tryptophan synthase beta chain: trpB.
- Propanoyl-CoA <=> (S)-Methylmalonyl-CoA. ATP + Propanoyl-CoA + HCO3- <=> ADP + Orthophosphate + (S)-Methylmalonyl-CoA (R01859, EC 6.4.1.3). Catalysed by acetyl-CoA/propionyl-CoA/long-chain acyl-CoA carboxylase, biotin carboxylase, biotin carboxyl carrier protein: accBC3, accBC2; propionyl-CoA/long-chain acyl-CoA carboxylase carboxyl transferase subunit: accD2 (CRES_1752).
- Prephenate <=> 3-(4-Hydroxyphenyl)pyruvate. Prephenate + NAD+ <=> 3-(4-Hydroxyphenyl)pyruvate + CO2 + NADH + H+ (R01728, EC 1.3.1.12). Catalysed by prephenate dehydrogenase: tyrA (CRES_2094).
- Isocitrate <=> Oxalosuccinate. Isocitrate + NADP+ <=> Oxalosuccinate + NADPH + H+ (R01899, EC 1.1.1.42). Catalysed by isocitrate dehydrogenase: icd (CRES_1783).
- Oxalosuccinate <=> 2-Oxoglutarate. Oxalosuccinate <=> 2-Oxoglutarate + CO2 (R00268, EC 1.1.1.42). Catalysed by isocitrate dehydrogenase: icd.
- (S)-Malate <=> Oxaloacetate. (S)-Malate + Quinone <=> Oxaloacetate + Hydroquinone (R00361, EC 1.1.5.4). Catalysed by malate dehydrogenase (quinone): mqo (CRES_1242).
- (S)-Malate <=> Fumarate. (S)-Malate <=> Fumarate + H2O (R01082, EC 4.2.1.2). Catalysed by fumarate hydratase, class II: fum (CRES_1590).
- D-Glucose 1-phosphate <=> alpha-D-Glucose 6-phosphate (R00959, EC 5.4.2.2). Catalysed by phosphoglucomutase: pgm (CRES_0394).
- alpha-D-Glucose 6-phosphate <=> beta-D-Glucose 6-phosphate (R02739, EC 5.3.1.9). Catalysed by glucose-6-phosphate isomerase: pgi (CRES_0367).
- beta-D-Glucose 6-phosphate <=> D-Glucono-1,5-lactone 6-phosphate. beta-D-Glucose 6-phosphate + NADP+ <=> D-Glucono-1,5-lactone 6-phosphate + NADPH + H+ (R02736, EC 1.1.1.363, 1.1.1.49). Catalysed by glucose-6-phosphate 1-dehydrogenase: zwf (CRES_1075).
- D-Glucono-1,5-lactone 6-phosphate <=> 6-Phospho-D-gluconate. D-Glucono-1,5-lactone 6-phosphate + H2O <=> 6-Phospho-D-gluconate (R02035, EC 3.1.1.31). Catalysed by 6-phosphogluconolactonase: pgl (CRES_1077).
- 6-Phospho-D-gluconate <=> D-Ribulose 5-phosphate. 6-Phospho-D-gluconate + NADP+ <=> D-Ribulose 5-phosphate + CO2 + NADPH + H+ (R01528, EC 1.1.1.44). Catalysed by 6-phosphogluconate dehydrogenase: gnd (CRES_0997).
- 6-Phospho-D-gluconate <=> D-Ribulose 5-phosphate. 6-Phospho-D-gluconate + NAD+ <=> D-Ribulose 5-phosphate + CO2 + NADH + H+ (R10221, EC 1.1.1.343). Catalysed by 6-phosphogluconate dehydrogenase: gnd.
- beta-D-Glucose 6-phosphate <=> D-Glucono-1,5-lactone 6-phosphate. beta-D-Glucose 6-phosphate + NAD+ <=> D-Glucono-1,5-lactone 6-phosphate + NADH + H+ (R10907, EC 1.1.1.363). Catalysed by glucose-6-phosphate 1-dehydrogenase: zwf.
- alpha-D-Glucose 6-phosphate <=> beta-D-Fructose 6-phosphate (R02740, EC 5.3.1.9). Catalysed by glucose-6-phosphate isomerase: pgi.
- alpha-D-Glucose 6-phosphate <=> D-Fructose 6-phosphate (R13199, EC 5.3.1.9). Catalysed by glucose-6-phosphate isomerase: pgi.
- D-Glucose 1-phosphate <=> D-Glucose 6-phosphate (R08639, EC 5.4.2.2). Catalysed by phosphoglucomutase: pgm.
- D-Glucose 6-phosphate <=> D-Glucose. ATP + D-Glucose <=> ADP + D-Glucose 6-phosphate (R00299, EC 2.7.1.2). Catalysed by glucokinase: glk (CRES_0770).
- D-Gluconic acid <=> 6-Phospho-D-gluconate. ATP + D-Gluconic acid <=> ADP + 6-Phospho-D-gluconate (R01737, EC 2.7.1.12). Catalysed by gluconokinase: gntK (CRES_0106).
- D-Glucose 6-phosphate <=> D-Fructose 6-phosphate (R00771, EC 5.3.1.9). Catalysed by glucose-6-phosphate isomerase: pgi.
- D-Glucose 6-phosphate <=> 1D-myo-Inositol 3-phosphate (R07324, EC 5.5.1.4). Catalysed by myo-inositol-1-phosphate synthase: CRES_2139.
- 1D-myo-Inositol 3-phosphate <=> myo-Inositol. 1D-myo-Inositol 3-phosphate + H2O <=> myo-Inositol + Orthophosphate (R01187, EC 3.1.3.25). Catalysed by myo-inositol-1(or 4)-monophosphatase: impA (CRES_0835), suhB (CRES_1176).
- Starch <=> D-Glucose 1-phosphate. Starch + Orthophosphate <=> Amylose + D-Glucose 1-phosphate (R02111, EC 2.4.1.1). Catalysed by 4-alpha-glucanotransferase: malQ (CRES_0673).
- alpha,alpha-Trehalose <=> D-Glucose. alpha,alpha-Trehalose + Orthophosphate <=> D-Glucose + beta-D-Glucose 1-phosphate (R02727, EC 2.4.1.64). Catalysed by alpha,alpha-trehalose phosphorylase: CRES_1976.
- L-Homoserine <=> O-Succinyl-L-homoserine. Succinyl-CoA + L-Homoserine <=> CoA + O-Succinyl-L-homoserine (R01777, EC 2.3.1.46). Catalysed by homoserine O-acetyltransferase/O-succinyltransferase: metX (CRES_1787).
- O-Succinyl-L-homoserine <=> Succinate + L-Cystathionine. O-Succinyl-L-homoserine + L-Cysteine <=> L-Cystathionine + Succinate (R03260, EC 2.5.1.48). Catalysed by cystathionine gamma-synthase: metB (CRES_0467).
- Succinate <=> Succinyl-CoA. ATP + Succinate + CoA <=> ADP + Orthophosphate + Succinyl-CoA (R00405, EC 6.2.1.5). Catalysed by succinyl-CoA synthetase alpha subunit: sucD (CRES_1784); succinyl-CoA synthetase beta subunit: sucC (CRES_1785).
- Succinate <=> Fumarate. Quinone + Succinate <=> Hydroquinone + Fumarate (R02164, EC 1.3.5.1). Catalysed by succinate dehydrogenase flavoprotein subunit: sdhA (CRES_1974); succinate dehydrogenase iron-sulfur subunit: sdhB (CRES_1973); succinate dehydrogenase cytochrome b subunit: sdhC (CRES_1975).
- Succinate <=> Succinyl-CoA. Succinyl-CoA + Acetate <=> Acetyl-CoA + Succinate (R10343, EC 2.8.3.18). Catalysed by succinyl-CoA:acetate CoA-transferase: cat1 (CRES_0103).
- L-Threonine <=> 2-Oxobutanoate. L-Threonine <=> 2-Oxobutanoate + Ammonia (R00996, EC 4.3.1.19). Catalysed by threonine dehydratase: ilvA.
- Fe-coproporphyrin III <=> Coproporphyrin III. Fe-coproporphyrin III + 2 H+ <=> Coproporphyrin III + Fe2+ (R11329, EC 4.99.1.9). Catalysed by protoporphyrin/coproporphyrin ferrochelatase: hemH.
- Aminofructose 6-phosphate <=> Iminoerythrose 4-phosphate. Aminofructose 6-phosphate + D-Ribose 5-phosphate <=> Iminoerythrose 4-phosphate + Sedoheptulose 7-phosphate (R06590, EC 2.2.1.1). Catalysed by transketolase: tkt.
- AMP <=> ADP. ATP + AMP <=> 2 ADP (R00127, EC 2.7.4.3). Catalysed by adenylate kinase: adk (CRES_1852).
- IMP <=> 1-(5'-Phosphoribosyl)-5-formamido-4-imidazolecarboxamide. IMP + H2O <=> 1-(5'-Phosphoribosyl)-5-formamido-4-imidazolecarboxamide (R01127, EC 3.5.4.10). Catalysed by phosphoribosylaminoimidazolecarboxamide formyltransferase / IMP cyclohydrolase: purH (CRES_1682).
- IMP <=> Xanthosine 5'-phosphate. IMP + NAD+ + H2O <=> Xanthosine 5'-phosphate + NADH + H+ (R01130, EC 1.1.1.205). Catalysed by IMP dehydrogenase: guaB2 (CRES_1814), guaB1 (CRES_1815).
- Xanthosine 5'-phosphate <=> Xanthine. Xanthosine 5'-phosphate + Diphosphate <=> Xanthine + 5-Phospho-alpha-D-ribose 1-diphosphate (R02142, EC 2.4.2.8). Catalysed by hypoxanthine phosphoribosyltransferase: hpt (CRES_0181).
- Xanthosine 5'-phosphate <=> Xanthosine. Xanthosine 5'-phosphate + H2O <=> Xanthosine + Orthophosphate (R02719, EC 3.1.3.5). Catalysed by 5'-nucleotidase: nucI (CRES_1125).
- Xanthosine <=> Xanthine. Xanthosine + H2O <=> Xanthine + D-Ribose (R02143, EC 3.2.2.1). Catalysed by purine nucleosidase: iunH (CRES_0279).
- Xanthosine <=> Xanthine. Xanthosine + Orthophosphate <=> Xanthine + alpha-D-Ribose 1-phosphate (R02297, EC 2.4.2.1). Catalysed by purine-nucleoside phosphorylase: deoD (CRES_1766).
- L-Asparagine <=> L-Aspartate. L-Asparagine + H2O <=> L-Aspartate + Ammonia (R00485, EC 3.5.1.1). Catalysed by L-asparaginase: ansA (CRES_0807).
- Sulfate <=> Adenylyl sulfate. ATP + Sulfate <=> Diphosphate + Adenylyl sulfate (R00529, EC 2.7.7.4). Catalysed by sulfate adenylyltransferase subunit 1: cysN (CRES_0145); sulfate adenylyltransferase subunit 2: cysD (CRES_0144).
- L-Asparagine <=> L-Aspartate. ATP + L-Aspartate + L-Glutamine + H2O <=> AMP + Diphosphate + L-Asparagine + L-Glutamate (R00578, EC 6.3.5.4). Catalysed by asparagine synthase (glutamine-hydrolysing): ltsA (CRES_0756).
- (S)-Lactate <=> Pyruvate. (S)-Lactate + NAD+ <=> Pyruvate + NADH + H+ (R00703, EC 1.1.1.27). Catalysed by L-lactate dehydrogenase: ldh (CRES_0511).
- Ethanol <=> Acetaldehyde. Ethanol + NADP+ <=> Acetaldehyde + NADPH + H+ (R00746, EC 1.1.1.2). Catalysed by alcohol dehydrogenase (NADP+): adhC (CRES_2125).
- Ethanol <=> Acetaldehyde. Ethanol + NAD+ <=> Acetaldehyde + NADH + H+ (R00754, EC 1.1.1.1). Catalysed by alcohol dehydrogenase, propanol-preferring: adhA (CRES_1157).
- 5-Phosphoribosylamine <=> 5-Phospho-alpha-D-ribose 1-diphosphate. 5-Phosphoribosylamine + Diphosphate + L-Glutamate <=> L-Glutamine + 5-Phospho-alpha-D-ribose 1-diphosphate + H2O (R01072, EC 2.4.2.14). Catalysed by amidophosphoribosyltransferase: purF (CRES_0119).
- L-Leucine <=> 4-Methyl-2-oxopentanoate. L-Leucine + 2-Oxoglutarate <=> 4-Methyl-2-oxopentanoate + L-Glutamate (R01090, EC 2.6.1.42). Catalysed by branched-chain amino acid aminotransferase: ilvE.
- Butanoyl-CoA <=> Crotonoyl-CoA. Butanoyl-CoA + FAD <=> FADH2 + Crotonoyl-CoA (R01175, EC 1.3.3.6, 1.3.8.7). Catalysed by acyl-CoA oxidase: acx; acyl-CoA dehydrogenase: fadE4 (CRES_0201).
- alpha-D-Glucose <=> beta-D-Glucose (R01602, EC 5.1.3.3). Catalysed by aldose 1-epimerase: CRES_0191.
- beta-D-Glucose <=> beta-D-Glucose 6-phosphate. ATP + beta-D-Glucose <=> ADP + beta-D-Glucose 6-phosphate (R01600, EC 2.7.1.2). Catalysed by glucokinase: glk.
- beta-D-Glucose <=> beta-D-Glucose 6-phosphate. Polyphosphate + beta-D-Glucose <=> Polyphosphate + beta-D-Glucose 6-phosphate (R02187, EC 2.7.1.63). Catalysed by polyphosphate glucokinase: ppgK (CRES_1177).
- Apo-[acyl-carrier protein] <=> Acyl-carrier protein. CoA + Apo-[acyl-carrier protein] <=> Adenosine 3',5'-bisphosphate + Acyl-carrier protein (R01625, EC 2.7.8.7). Catalysed by enterobactin synthetase component D / holo-[acyl-carrier protein] synthase: pptA.
- alpha-D-Glucose <=> alpha-D-Glucose 6-phosphate. ATP + alpha-D-Glucose <=> ADP + alpha-D-Glucose 6-phosphate (R01786, EC 2.7.1.2). Catalysed by glucokinase: glk.
- (S)-3-Hydroxybutanoyl-CoA <=> Acetoacetyl-CoA. (S)-3-Hydroxybutanoyl-CoA + NAD+ <=> Acetoacetyl-CoA + NADH + H+ (R01975, EC 1.1.1.35). Catalysed by 3-hydroxyacyl-CoA dehydrogenase / enoyl-CoA hydratase / 3-hydroxybutyryl-CoA epimerase: fadB1 (CRES_0562).
- alpha-D-Glucose <=> alpha-D-Glucose 6-phosphate. Polyphosphate + alpha-D-Glucose <=> Polyphosphate + alpha-D-Glucose 6-phosphate (R02189, EC 2.7.1.63). Catalysed by polyphosphate glucokinase: ppgK.
- N-Acetylornithine <=> N-Acetyl-L-glutamate 5-semialdehyde. N-Acetylornithine + 2-Oxoglutarate <=> N-Acetyl-L-glutamate 5-semialdehyde + L-Glutamate (R02283, EC 2.6.1.11). Catalysed by acetylornithine/N-succinyldiaminopimelate aminotransferase: argD (CRES_0942).
- Prunasin <=> Mandelonitrile. Prunasin + H2O <=> Mandelonitrile + D-Glucose (R02558, EC 3.2.1.21). Catalysed by beta-glucosidase: CRES_2086.
- Prunasin <=> Amygdalin. Prunasin + D-Glucose <=> Amygdalin + H2O (R02985, EC 3.2.1.21). Catalysed by beta-glucosidase: CRES_2086.
- (S)-3-Hydroxybutanoyl-CoA <=> Crotonoyl-CoA. (S)-3-Hydroxybutanoyl-CoA <=> Crotonoyl-CoA + H2O (R03026, EC 4.2.1.17). Catalysed by enoyl-CoA hydratase: echA2 (CRES_0096); 3-hydroxyacyl-CoA dehydrogenase / enoyl-CoA hydratase / 3-hydroxybutyryl-CoA epimerase: fadB1.
- (S)-2-Methylbutanoyl-CoA <=> 2-Methylbut-2-enoyl-CoA. (S)-2-Methylbutanoyl-CoA + Acceptor <=> 2-Methylbut-2-enoyl-CoA + Reduced acceptor (R03172, EC 1.3.8.5, 1.3.8.7). Catalysed by acyl-CoA dehydrogenase: fadE4; short-chain 2-methylacyl-CoA dehydrogenase: fadE8 (CRES_1678).
- 5-Phosphoribosylamine <=> 5'-Phosphoribosylglycinamide. ATP + 5-Phosphoribosylamine + Glycine <=> ADP + Orthophosphate + 5'-Phosphoribosylglycinamide (R04144, EC 6.3.4.13). Catalysed by phosphoribosylamine---glycine ligase: purD (CRES_0134).
- 5'-Phosphoribosylglycinamide <=> 5'-Phosphoribosyl-N-formylglycinamide. 10-Formyltetrahydrofolate + 5'-Phosphoribosylglycinamide <=> Tetrahydrofolate + 5'-Phosphoribosyl-N-formylglycinamide (R04325, EC 2.1.2.2). Catalysed by phosphoribosylglycinamide formyltransferase 1: purN (CRES_1683).
- 5'-Phosphoribosyl-N-formylglycinamide <=> 2-(Formamido)-N1-(5'-phosphoribosyl)acetamidine. ATP + 5'-Phosphoribosyl-N-formylglycinamide + L-Glutamine + H2O <=> ADP + Orthophosphate + 2-(Formamido)-N1-(5'-phosphoribosyl)acetamidine + L-Glutamate (R04463, EC 6.3.5.3). Catalysed by phosphoribosylformylglycinamidine synthase subunit PurS: purS (CRES_0124); phosphoribosylformylglycinamidine synthase subunit PurQ / glutaminase: purQ; phosphoribosylformylglycinamidine synthase subunit PurL: purL (CRES_0122).
- 2-(Formamido)-N1-(5'-phosphoribosyl)acetamidine <=> Aminoimidazole ribotide. ATP + 2-(Formamido)-N1-(5'-phosphoribosyl)acetamidine <=> ADP + Orthophosphate + Aminoimidazole ribotide (R04208, EC 6.3.3.1). Catalysed by phosphoribosylformylglycinamidine cyclo-ligase: purM (CRES_0118).
- Aminoimidazole ribotide <=> 5-Carboxyamino-1-(5-phospho-D-ribosyl)imidazole. ATP + Aminoimidazole ribotide + HCO3- <=> ADP + Orthophosphate + 5-Carboxyamino-1-(5-phospho-D-ribosyl)imidazole (R07404, EC 6.3.4.18). Catalysed by 5-(carboxyamino)imidazole ribonucleotide synthase: purK (CRES_1749).
- 5-Carboxyamino-1-(5-phospho-D-ribosyl)imidazole <=> 1-(5-Phospho-D-ribosyl)-5-amino-4-imidazolecarboxylate (R07405, EC 5.4.99.18). Catalysed by 5-(carboxyamino)imidazole ribonucleotide mutase: purE (CRES_1748).
- 1-(5-Phospho-D-ribosyl)-5-amino-4-imidazolecarboxylate <=> 1-(5'-Phosphoribosyl)-5-amino-4-(N-succinocarboxamide)-imidazole. ATP + 1-(5-Phospho-D-ribosyl)-5-amino-4-imidazolecarboxylate + L-Aspartate <=> ADP + Orthophosphate + 1-(5'-Phosphoribosyl)-5-amino-4-(N-succinocarboxamide)-imidazole (R04591, EC 6.3.2.6). Catalysed by phosphoribosylaminoimidazole-succinocarboxamide synthase: purC (CRES_0127).
- 1-(5'-Phosphoribosyl)-5-amino-4-(N-succinocarboxamide)-imidazole <=> 1-(5'-Phosphoribosyl)-5-amino-4-imidazolecarboxamide. 1-(5'-Phosphoribosyl)-5-amino-4-(N-succinocarboxamide)-imidazole <=> Fumarate + 1-(5'-Phosphoribosyl)-5-amino-4-imidazolecarboxamide (R04559, EC 4.3.2.2). Catalysed by adenylosuccinate lyase: purB (CRES_0132).
- 1-(5'-Phosphoribosyl)-5-amino-4-imidazolecarboxamide <=> 1-(5'-Phosphoribosyl)-5-formamido-4-imidazolecarboxamide. 10-Formyltetrahydrofolate + 1-(5'-Phosphoribosyl)-5-amino-4-imidazolecarboxamide <=> Tetrahydrofolate + 1-(5'-Phosphoribosyl)-5-formamido-4-imidazolecarboxamide (R04560, EC 2.1.2.3). Catalysed by phosphoribosylaminoimidazolecarboxamide formyltransferase / IMP cyclohydrolase: purH.
- 5'-Phosphoribosylglycinamide <=> 5'-Phosphoribosyl-N-formylglycinamide. Formate + ATP + 5'-Phosphoribosylglycinamide <=> ADP + Orthophosphate + 5'-Phosphoribosyl-N-formylglycinamide (R06974, EC 6.3.1.21). Catalysed by phosphoribosylglycinamide formyltransferase 2: purT (CRES_0271).
- (2S,3S)-3-Hydroxy-2-methylbutanoyl-CoA <=> 2-Methylacetoacetyl-CoA. (2S,3S)-3-Hydroxy-2-methylbutanoyl-CoA + NAD+ <=> 2-Methylacetoacetyl-CoA + NADH + H+ (R04203, EC 1.1.1.35). Catalysed by 3-hydroxyacyl-CoA dehydrogenase / enoyl-CoA hydratase / 3-hydroxybutyryl-CoA epimerase: fadB1.
- (2S,3S)-3-Hydroxy-2-methylbutanoyl-CoA <=> 2-Methylbut-2-enoyl-CoA. (2S,3S)-3-Hydroxy-2-methylbutanoyl-CoA <=> 2-Methylbut-2-enoyl-CoA + H2O (R04204, EC 4.2.1.17). Catalysed by enoyl-CoA hydratase: echA2; 3-hydroxyacyl-CoA dehydrogenase / enoyl-CoA hydratase / 3-hydroxybutyryl-CoA epimerase: fadB1.
- 2-Octaprenyl-6-methoxy-1,4-benzoquinone <=> 2-Octaprenyl-3-methyl-6-methoxy-1,4-benzoquinone. 2-Octaprenyl-6-methoxy-1,4-benzoquinone + S-Adenosyl-L-methionine <=> 2-Octaprenyl-3-methyl-6-methoxy-1,4-benzoquinone + S-Adenosyl-L-homocysteine (R04990). Catalysed by demethylmenaquinone methyltransferase / 2-methoxy-6-polyprenyl-1,4-benzoquinol methylase: ubiE.
- Very-long-chain acyl-CoA <=> Very-long-chain alpha-carboxyacyl-CoA. ATP + Very-long-chain acyl-CoA + HCO3- <=> ADP + Orthophosphate + Very-long-chain alpha-carboxyacyl-CoA (R13256, EC 6.4.1.-). Catalysed by acetyl-CoA/propionyl-CoA/long-chain acyl-CoA carboxylase, biotin carboxylase, biotin carboxyl carrier protein: accBC3, accBC2; long-chain acyl-CoA carboxylase carboxyl transferase subunit: accD3 (CRES_0537); propionyl-CoA/long-chain acyl-CoA carboxylase carboxyl transferase subunit: accD2.
- Meromycolic acid <=> Meromycoloyl-[acp Pks13]. ATP + Meromycolic acid + Acyl-carrier protein <=> AMP + Diphosphate + Meromycoloyl-[acp Pks13] (R13274, EC 6.2.1.-). Catalysed by fatty acyl-AMP ligase FadD32: fadD1 (CRES_0535).
- Trehalose mycolic-beta-ketoester <=> Trehalose monomycolate. Trehalose monomycolate + NADP+ <=> Trehalose mycolic-beta-ketoester + NADPH + H+ (R13276). Catalysed by mycolic acid reductase: cmrA (CRES_0610).
- Trehalose monomycolate <=> Trehalose dimycolate + alpha,alpha-Trehalose. 2 Trehalose monomycolate <=> alpha,alpha-Trehalose + Trehalose dimycolate (R13277, EC 2.3.1.122). Catalysed by diacylglycerol O-acyltransferase / trehalose O-mycolyltransferase / mycolyltransferase Ag85: cmtB.
- UDP-glucose <=> D-Glucose 1-phosphate. UTP + D-Glucose 1-phosphate <=> Diphosphate + UDP-glucose (R00289, EC 2.7.7.9). Catalysed by UTP--glucose-1-phosphate uridylyltransferase: galU (CRES_1659).
- Sucrose <=> D-Fructose. Sucrose + H2O <=> D-Fructose + D-Glucose (R00801, EC 3.2.1.26). Catalysed by beta-fructofuranosidase: scrB (CRES_1460).
- UDP-glucose <=> alpha,alpha'-Trehalose 6-phosphate. UDP-glucose + alpha-D-Glucose 6-phosphate <=> UDP + alpha,alpha'-Trehalose 6-phosphate (R02737, EC 2.4.1.15). Catalysed by trehalose 6-phosphate synthase: otsA (CRES_0242).
- alpha,alpha'-Trehalose 6-phosphate <=> alpha,alpha-Trehalose. alpha,alpha'-Trehalose 6-phosphate + H2O <=> alpha,alpha-Trehalose + Orthophosphate (R02778, EC 3.1.3.12). Catalysed by trehalose 6-phosphate phosphatase: otsB (CRES_0240).
- Prephytoene diphosphate <=> all-trans-Phytoene + Diphosphate (R07270, EC 2.5.1.32). Catalysed by 15-cis-phytoene synthase: crtB.
- Enzyme N6-(dihydrolipoyl)lysine + NAD+ <=> Enzyme N6-(lipoyl)lysine + NADH + H+ (R07618, EC 1.8.1.4). Catalysed by dihydrolipoyl dehydrogenase: lpd.

Other genes on the map
- pks13 (CRES_0536): polyketide synthase [K12437]

Name of this pathway: Biosynthesis of secondary metabolites - Corynebacterium resistens
KEGG pathway crd01110

Modules complete in this genome
- Valine/isoleucine biosynthesis, pyruvate => valine / 2-oxobutanoate => isoleucine (M00019)
- Cysteine biosynthesis, serine => cysteine (M00021)
- Histidine biosynthesis, PRPP => histidine (M00026)
- Glyoxylate cycle (M00012)
- Threonine biosynthesis, aspartate => homoserine => threonine (M00018)
- Lycopene biosynthesis, geranylgeranyl-PP => lycopene (M00097)
- Leucine biosynthesis, 2-oxoisovalerate => 2-oxoisocaproate (M00432)
- dTDP-L-Rha biosynthesis, Glc-1P => dTDP-L-Rha (M00793)

Related pathways
- Glycolysis / Gluconeogenesis; Citrate cycle (TCA cycle); Pentose phosphate pathway; Mycolic acid biosynthesis; Ubiquinone and other terpenoid-quinone biosynthesis; Arginine biosynthesis; Purine metabolism; Alanine, aspartate and glutamate metabolism; Glycine, serine and threonine metabolism; Monobactam biosynthesis; Cysteine and methionine metabolism; Valine, leucine and isoleucine degradation; Valine, leucine and isoleucine biosynthesis; Lysine biosynthesis; Carbapenem biosynthesis; Histidine metabolism; Tryptophan metabolism; Phenylalanine, tyrosine and tryptophan biosynthesis; Novobiocin biosynthesis; Cyanoamino acid metabolism; Starch and sucrose metabolism; Streptomycin biosynthesis; Polyketide sugar unit biosynthesis; Acarbose and validamycin biosynthesis; Glycerophospholipid metabolism; alpha-Linolenic acid metabolism; Glyoxylate and dicarboxylate metabolism; Butanoate metabolism; Riboflavin metabolism; Pantothenate and CoA biosynthesis; Porphyrin metabolism; Terpenoid backbone biosynthesis; Carotenoid biosynthesis; Biosynthesis of various antibiotics; Biosynthesis of various plant secondary metabolites; Biosynthesis of siderophore group nonribosomal peptides
